One subsystem of AGORA2 Escherichia coli P0304816 8, a genome-scale metabolic model of Escherichia coli P0304816 8, version 2.01: 14 reactions and 14 genes.

1. 4-amino-5-hydroxymethyl-2-methylpyrimidine synthetase
   5-amino-1-(5-phospho-D-ribosyl)imidazole + H2O -> 4-Amino-5-hydroxymethyl-2-methylpyrimidine + glycolaldehyde + 0.5 O2 + phosphate  (cytosol)
   Genes: ECP03048168_RS21685

2. hydroxymethylpyrimidine kinase (ATP), EC 2.7.1.49
   4-Amino-5-hydroxymethyl-2-methylpyrimidine + ATP -> 4-Amino-2-methyl-5-phosphomethylpyrimidine + ADP + H+  (cytosol)
   Genes: ECP03048168_RS11325

3. phosphomethylpyrimidine kinase, EC 2.7.4.7
   4-Amino-2-methyl-5-phosphomethylpyrimidine + ATP -> 2-Methyl-4-amino-5-hydroxymethylpyrimidine diphosphate + ADP  (cytosol)
   Genes: 1116184.3.2225_18.peg

4. thiamine-phosphate diphosphorylase, EC 2.5.1.3
   2-Methyl-4-amino-5-hydroxymethylpyrimidine diphosphate + 4-Methyl-5-(2-phosphoethyl)-thiazole + H+ -> Diphosphate + Thiamin monophosphate  (cytosol)
   Genes: ECP03048168_RS21680

5. Thiamin Phosphatase, EC 3.1.3.1, 3.1.3.100, 3.1.3.2
   H2O + Thiamin monophosphate -> phosphate + Thiamin  (cytosol)

6. thiamine kinase, EC 2.7.1.89
   ATP + Thiamin -> ADP + H+ + Thiamin monophosphate  (cytosol)
   Genes: ECP03048168_RS05970

7. thiamine-phosphate kinase, EC 2.7.4.16
   ATP + Thiamin monophosphate -> ADP + Thiamine diphosphate  (cytosol)
   Genes: ECP03048168_RS02075

8. Thiamine-phosphate diphosphorylase
   2-Methyl-4-amino-5-hydroxymethylpyrimidine diphosphate + 4-Methyl-5-[2-(phosphonooxy)ethyl]-1,3-thiazole-2-carboxylate + 2 H+ <-> CO2 + Diphosphate + Thiamin monophosphate  (cytosol)
   Genes: 1116184.3.4274_5.peg

9. 4-amino-2-methyl-5-phosphomethylpyrimidine synthetase
   5-amino-1-(5-phospho-D-ribosyl)imidazole + H2O + NAD+ -> 4-Amino-2-methyl-5-phosphomethylpyrimidine + 2 Formate + 3 H+ + NADH  (cytosol)

10. 4-amino-2-methyl-5-phosphomethylpyrimidine synthetase
   5-amino-1-(5-phospho-D-ribosyl)imidazole + S-Adenosyl-L-methionine -> 4-Amino-2-methyl-5-phosphomethylpyrimidine + carbon monoxide + 5-Deoxyadenosine + Formate + 2 H+ + L-methionine  (cytosol)
   Genes: 1116184.3.4275_16.peg

11. hydroxyethylthiazole kinase, EC 2.7.1.50
   4-Methyl-5-(2-hydroxyethyl)-thiazole + ATP -> 4-Methyl-5-(2-phosphoethyl)-thiazole + ADP + H+  (cytosol)
   Genes: ECP03048168_RS11330

12. tRNA uracil 4-sulfurtransferase
   Adenylyl-[ThiS protein] + S-sulfanylcysteine-[IscS protein] + NADPH <-> AMP + HS-[IscS protein] + NADP+ + Thiocarboxy-[ThiS protein]  (cytosol)
   Genes: 1116184.3.429_21.peg

13. Thiazole synthase
   1-deoxy-D-xylulose 5-phosphate + Iminoglycine + Thiocarboxy-[ThiS protein] <-> 2-[(2R,5Z)-2-Carboxy-4-methylthiazol-5(2H)-ylidene]ethyl phosphate + 2 H2O + H+ + [ThiS protein]  (cytosol)
   Genes: 1116184.3.4271.peg

14. thiazole phosphate synthesis
   ATP + L-cysteine + 1-deoxy-D-xylulose 5-phosphate + L-tyrosine -> 4-Hydroxy-benzyl alcohol + 4-Methyl-5-(2-phosphoethyl)-thiazole + L-alanine + AMP + CO2 + H2O + H+ + Diphosphate  (cytosol)
   Genes: ECP03048168_RS21665 and unknown genes and ECP03048168_RS21675 and ECP03048168_RS21670 and unknown gene

Subsystem: Thiamine metabolism